One subsystem of bin40.mdl (vicru93/Community-scale-metabolic-modelling-in-AD), a genome-scale metabolic model of an organism or community that the file does not name: 6 reactions.
The model file names no subsystems; reactions are grouped by the subsystem or pathway that their identifiers have in BiGG, VMH, KEGG or MetaCyc, so a group may be only a fragment of its pathway.

1. L-Aspartate:ammonia ligase (AMP-forming), EC 6.3.1.1, 6.3.5.4
   ATP + NH3 + L-Aspartate → PPi + AMP + 2 H+ + L-Asparagine  (cytosol)
   Rhea 11373, 11375; KEGG R00483; MetaNetX MNXR96060

2. L-Alanine:glyoxylate aminotransferase, EC 2.6.1.44
   Pyruvate + Glycine → L-Alanine + Glyoxalate  (cytosol)
   Rhea 24251, 24249; KEGG R00369; MetaNetX MNXR95618

3. L-glutamate:NAD+ oxidoreductase (transaminating), EC 1.4.1.14
   NADH + 2-Oxoglutarate + L-Glutamine + H+ → NAD + 2 L-Glutamate  (cytosol)
   Rhea 13756, 13755; KEGG R00093; MetaNetX MNXR100289

4. (S)-1-pyrroline-5-carboxylate:NAD+ oxidoreductase, EC 1.5.1.12
   NADH + L-Glutamate + H+ → 2 H2O + NAD + 1-Pyrroline-5-carboxylate  (cytosol)
   Rhea 16418, 24893; KEGG R00707; MetaNetX MNXR138985, MNXR102301

5. L-Citrulline:L-aspartate ligase (AMP-forming), EC 6.3.4.5
   Citrulline + ATP + L-Aspartate → PPi + AMP + 2 H+ + L-Argininosuccinate  (cytosol)
   Rhea 10935, 10933; KEGG R01954; MetaNetX MNXR95949, MNXR141914

6. 2-(Nomega-L-arginino)succinate arginine-lyase (fumarate-forming), EC 4.3.2.1
   L-Argininosuccinate → Fumarate + L-Arginine  (cytosol)
   Rhea 24023; KEGG R01086; MetaNetX MNXR95948

Subsystem: Alanine, aspartate and glutamate metabolism